Glycerophospholipid metabolism in Escherichia coli 96 0428 (part 1 of 2)
Subsystem of AGORA2 Escherichia coli 96 0428, a genome-scale metabolic model of Escherichia coli 96 0428, version 2.01. It holds 205 reactions and 75 genes.

1. 2-Acyl-1-(1-alkenyl)-sn-glycero-3-phosphate hydrolase
   2-Acyl-1-(1-Alkenyl)-Sn-Glycero-3-Phosphate + H2O ⇌ 1-Alkenyl-2-acylglycerol + 2 H+ + phosphate  (cytosol)
   Genes: WP_001302045.1

2. CDPcholine:1-alkenyl-2-acylglycerol cholinephosphotransferase
   1-Alkenyl-2-acylglycerol + CDPcholine ⇌ Choline plasmalogen + CMP + H+  (cytosol)
   Genes: WP_001295633.1

3. Acetyl-CoA:1-alkyl-sn-glycero-3-phosphate 2-O-acetyltransferase
   1-alkyl-sn-glycerol 3-phosphate(1-) + Acetyl-CoA + H+ ⇌ 2-Acetyl-1-alkyl-sn-glycero-3-phosphate + CoA  (cytosol)
   Genes: BE38_RS13180 or WP_000989419.1

4. 14-methyl-hexa-decanoyl-ACP[acyl-carrier-protein] transferase, EC 2.3.1.180
   14-methyl-hexa-decanoyl-ACP + CoA ⇌ acyl carrier protein + fa12coa,Anteiso-C17:0 CoA Anteisoheptadecanoyl-CoA  (cytosol)
   Genes: BE38_RS16810 or BE38_RS28325 or BE38_RS17520

5. 2-methylbutanoyl-CoA[acyl-carrier-protein] transferase, EC 2.3.1.180
   2-methylbutanoyl-CoA(4-) + acyl carrier protein ⇌ 2-methylbutanoyl-ACP,2-methylbutyryl-ACP + CoA  (cytosol)
   Genes: BE38_RS16810 or BE38_RS17520 or BE38_RS28325

6. 12-methyl-tetra-decanoyl-ACP[acyl-carrier-protein] transferase, EC 2.3.1.180
   12-methyl-tetra-decanoyl-ACP + CoA ⇌ acyl carrier protein + fa4coa,Anteiso-C15:0 CoA Anteisopentadecanoyl-CoA  (cytosol)
   Genes: BE38_RS16810 or BE38_RS17520 or BE38_RS28325

7. 2-methylpropionyl-CoA[acyl-carrier-protein] transferase, EC 2.3.1.180
   acyl carrier protein + isobutyryl-CoA(4-) ⇌ 2-methylpropionyl-ACP,isobutyryl-ACP + CoA  (cytosol)
   Genes: BE38_RS28325 or BE38_RS17520 or BE38_RS16810

8. 14-methyl-pentadecanoyl-ACP[acyl-carrier-protein] transferase, EC 2.3.1.180
   14-methyl-pentadecanoyl-ACP + CoA ⇌ acyl carrier protein + fa6coa,Iso-C16:0 CoA Isohexadecanoyl-CoA  (cytosol)
   Genes: BE38_RS17520 or BE38_RS28325 or BE38_RS16810

9. 15-methyl-hexa-decanoyl-ACP[acyl-carrier-protein] transferase, EC 2.3.1.180
   15-methyl-hexa-decanoyl-ACP + CoA ⇌ acyl carrier protein + fa11coa, Iso-C17:0 CoA Isoheptadecanoyl-CoA  (cytosol)
   Genes: BE38_RS28325 or BE38_RS17520 or BE38_RS16810

10. 13-methyl-tetra-decanoyl-ACP[acyl-carrier-protein] transferase, EC 2.3.1.180
   13-methyl-tetra-decanoyl-ACP + CoA ⇌ acyl carrier protein + fa3coa,Iso-C15:0 CoA Isopentadecanoyl-CoA  (cytosol)
   Genes: BE38_RS16810 or BE38_RS28325 or BE38_RS17520

11. 12-methyl-tridecanoyl-ACP[acyl-carrier-protein] transferase, EC 2.3.1.180
   12-methyl-tridecanoyl-ACP + CoA ⇌ acyl carrier protein + fa1coa,Iso-C14:0 CoA Isotetradecanoyl-CoA  (cytosol)
   Genes: BE38_RS16810 or BE38_RS17520 or BE38_RS28325

12. 3-methylbutanoyl-CoA[acyl-carrier-protein] transferase, EC 2.3.1.180
   acyl carrier protein + Isovaleryl-CoA ⇌ 3-methylbutanoyl-ACP,isovaleryl-ACP + CoA  (cytosol)
   Genes: BE38_RS17520 or BE38_RS28325 or BE38_RS16810

13. hexadecanoyl-ACP[acyl-carrier-protein] transferase, EC 2.3.1.180
   CoA + Palmitoyl-ACP (n-C16:0ACP) ⇌ acyl carrier protein + Palmitoyl-CoA (n-C16:0CoA)  (cytosol)
   Genes: BE38_RS16810 or BE38_RS28325 or BE38_RS17520

14. stearyl-ACP[acyl-carrier-protein] transferase, EC 2.3.1.180
   CoA + Octadecanoyl-ACP (n-C18:0ACP) ⇌ acyl carrier protein + Stearoyl-CoA (n-C18:0CoA)  (cytosol)
   Genes: BE38_RS16810 or BE38_RS17520 or BE38_RS28325

15. tetradecanoyl-ACP[acyl-carrier-protein] transferase, EC 2.3.1.180
   CoA + Myristoyl-ACP (n-C14:0ACP) ⇌ acyl carrier protein + Tetradecanoyl-CoA (n-C14:0CoA)  (cytosol)
   Genes: BE38_RS17520 or BE38_RS28325 or BE38_RS16810

16. myristoyl-1-acylglycerol-3-phosphate O-acyltransferase, EC 2.3.1.51
   1-tetradecanoyl-sn-glycerol 3-phosphate + Tetradecanoyl-CoA (n-C14:0CoA) → CoA + 1,2-ditetradecanoyl-sn-glycerol 3-phosphate  (cytosol)
   Genes: BE38_RS06445 or WP_000965712.1

17. CDP-diacylglycerol synthetase (n-C14:0), EC 2.7.7.41
   CTP + H+ + 1,2-ditetradecanoyl-sn-glycerol 3-phosphate → CDP-1,2-ditetradecanoylglycerol + Diphosphate  (cytosol)
   Genes: WP_000890958.1 or WP_000922446.1 or BE38_RS14955 or BE38_RS22310

18. CDP-Diacylglycerol pyrophostatase (n-C14:0), EC 3.6.1.26
   CDP-1,2-ditetradecanoylglycerol + H2O → CMP + 2 H+ + 1,2-ditetradecanoyl-sn-glycerol 3-phosphate  (cytosol)
   Genes: WP_000708998.1 or BE38_RS01780

19. Phosphatidylglycerol synthase (n-C14:0), EC 2.7.8.5
   CDP-1,2-ditetradecanoylglycerol + Glycerol 3-phosphate → CMP + H+ + Phosphatidylglycerophosphate (ditetradecanoyl, n-C14:0)  (cytosol)
   Genes: BE38_RS14960 or WP_001160187.1 or BE38_RS12255

20. phosphatidylglycerol phosphate phosphatase (n-C14:0), EC 3.1.3.27
   H2O + Phosphatidylglycerophosphate (ditetradecanoyl, n-C14:0) → Phosphatidylglycerol (ditetradecanoyl, n-C14:0) + phosphate  (cytosol)
   Genes: (WP_000154043.1 or BE38_RS20975) or (BE38_RS15390 or WP_001256538.1)

21. myristoyl-cardiolipin synthase, EC 2.7.8.-
   2 Phosphatidylglycerol (ditetradecanoyl, n-C14:0) ⇌ cardiolipin (tetratetradecanoyl, n-C14:0) + Glycerol  (cytosol)
   Genes: BE38_RS19125 or BE38_RS15830

22. palmitoyl-cardiolipin synthase, EC 2.7.8.-
   2 Phosphatidylglycerol (dihexadecanoyl, n-C16:0) ⇌ cardiolipin (tetrahexadecanoyl, n-C16:0) + Glycerol  (cytosol)
   Genes: BE38_RS19125 or BE38_RS15830

23. stearoyl-cardiolipin synthase, EC 2.7.8.-
   2 Phosphatidylglycerol (dioctadecanoyl, n-C18:0) ⇌ cardiolipin (tetraoctadecanoyl, n-C18:0) + Glycerol  (cytosol)
   Genes: BE38_RS19125 or BE38_RS15830

24. anteisopentadecanoyl-cardiolipin synthase, EC 2.7.8.-
   2 Phosphatidylglycerol (12-methyl-tetradecanoyl, anteiso-C15) ⇌ cardiolipin (12-methyl-tetradecanoyl, anteiso-C15) + Glycerol  (cytosol)
   Genes: BE38_RS15830 or BE38_RS19125

25. anteisoheptadecanoyl-cardiolipin synthase, EC 2.7.8.-
   2 Phosphatidylglycerol (14-methyl-hexadecanoyl, anteiso-C17) ⇌ cardiolipin (14-methyl-hexadecanoyl, anteiso-C17) + Glycerol  (cytosol)
   Genes: BE38_RS15830 or BE38_RS19125

26. isotetradecanoyl-cardiolipin synthase, EC 2.7.8.-
   2 Phosphatidylglycerol (12-methyltridecanoyl, iso-C14) ⇌ cardiolipin (12-methyl-tridecanoyl, iso-C14) + Glycerol  (cytosol)
   Genes: BE38_RS15830 or BE38_RS19125

27. isopentadecanoyl-cardiolipin synthase, EC 2.7.8.-
   2 Phosphatidylglycerol (13-methyltetradecanoyl, iso-C15) ⇌ cardiolipin (13-methyl-tetradecanoyl, iso-C15) + Glycerol  (cytosol)
   Genes: BE38_RS19125 or BE38_RS15830

28. isohexadecanoyl-cardiolipin synthase, EC 2.7.8.-
   2 Phosphatidylglycerol (14-methylpentadecanoyl, iso-C16) ⇌ cardiolipin (14-methyl-pentadecanoyl, iso-C16) + Glycerol  (cytosol)
   Genes: BE38_RS15830 or BE38_RS19125

29. isoheptadecanoyl-cardiolipin synthase, EC 2.7.8.-
   2 Phosphatidylglycerol (15-methyl-hexadecanoyl, iso-C17) ⇌ cardiolipin (15-methyl-hexadecanoyl, iso-C17) + Glycerol  (cytosol)
   Genes: BE38_RS15830 or BE38_RS19125

30. Glycerol dehydrogenase, EC 1.1.1.6
   Glycerol + NAD+ → glycerone + H+ + NADH  (cytosol)
   Genes: (BE38_RS01620 or WP_000374012.1 or BE38_RS20130) or (BE38_RS20130 or WP_000374012.1 or BE38_RS01620)

31. Glycerol Kinase, EC 2.7.1.30
   ATP + Glycerol → ADP + Glycerol 3-phosphate + H+  (cytosol)
   Genes: WP_000136788.1 or BE38_RS01740

32. glycerol-3-phosphate acyltransferase (C12:0), EC 2.3.1.15
   Dodecanoyl-ACP (n-C12:0ACP) + Glycerol 3-phosphate → 1-acyl-sn-glycerol 3-phosphate(2-) + acyl carrier protein  (cytosol)
   Genes: (WP_001272796.1 or BE38_RS01140) or (BE38_RS16820 and BE38_RS06265)

33. 1-tetradecanoyl-sn-glycerol 3-phosphate O-acyltransferase (n-C12:0), EC 2.3.1.51
   1-acyl-sn-glycerol 3-phosphate(2-) + Dodecanoyl-ACP (n-C12:0ACP) → acyl carrier protein + 1,2-didodecanoyl-sn-glycerol 3-phosphate  (cytosol)
   Genes: WP_000965712.1 or BE38_RS06445

34. CDP-diacylglycerol synthetase (n-C12:0), EC 2.7.7.41
   CTP + H+ + 1,2-didodecanoyl-sn-glycerol 3-phosphate → CDP-1,2-didodecanoylglycerol + Diphosphate  (cytosol)
   Genes: WP_000922446.1 or BE38_RS14955 or WP_000890958.1 or BE38_RS22310

35. CDP-Diacylglycerol pyrophostatase (n-C12:0), EC 3.6.1.26
   CDP-1,2-didodecanoylglycerol + H2O → CMP + 2 H+ + 1,2-didodecanoyl-sn-glycerol 3-phosphate  (cytosol)
   Genes: WP_000708998.1 or BE38_RS01780

36. Phosphatidylglycerol synthase (n-C12:0), EC 2.7.8.5
   CDP-1,2-didodecanoylglycerol + Glycerol 3-phosphate → CMP + H+ + Phosphatidylglycerophosphate (didodecanoyl, n-C12:0)  (cytosol)
   Genes: BE38_RS14960 or BE38_RS12255 or WP_001160187.1

37. phosphatidylglycerol phosphate phosphatase (n-C14:0), EC 3.1.3.27
   H2O + Phosphatidylglycerophosphate (didodecanoyl, n-C12:0) → Phosphatidylglycerol (didodecanoyl, n-C12:0) + phosphate  (cytosol)
   Genes: (WP_000154043.1 or BE38_RS20975) or (WP_001256538.1 or BE38_RS15390)

38. Phosphatidylserine syntase (n-C12:0), EC 2.7.8.8
   CDP-1,2-didodecanoylglycerol + L-serine → CMP + H+ + phosphatidylserine (didodecanoyl, n-C12:0)  (cytosol)
   Genes: BE38_RS08505

39. Phosphatidylserine decarboxylase (n-C12:0), EC 4.1.1.65
   H+ + phosphatidylserine (didodecanoyl, n-C12:0) → CO2 + phosphatidylethanolamine (didodecanoyl, n-C12:0)  (cytosol)
   Genes: BE38_RS00530

40. Lysophospholipase L1 (2-acylglycerophosphotidate, n-C12:0), EC 3.1.1.5
   1-acyl-sn-glycerol 3-phosphate(2-) + H2O → laurate + Glycerol 3-phosphate + H+  (cytosol)
   Genes: BE38_RS02225 or WP_000487652.1

41. glycerol-3-phosphate acyltransferase (C14:0), EC 2.3.1.15
   Glycerol 3-phosphate + Myristoyl-ACP (n-C14:0ACP) → 1-tetradecanoyl-sn-glycerol 3-phosphate + acyl carrier protein  (cytosol)
   Genes: (BE38_RS01140 or WP_001272796.1) or (BE38_RS16820 and BE38_RS06265)

42. 1-tetradecanoyl-sn-glycerol 3-phosphate O-acyltransferase (n-C14:0), EC 2.3.1.51
   1-tetradecanoyl-sn-glycerol 3-phosphate + Myristoyl-ACP (n-C14:0ACP) → acyl carrier protein + 1,2-ditetradecanoyl-sn-glycerol 3-phosphate  (cytosol)
   Genes: WP_000965712.1 or BE38_RS06445

43. Lysophospholipase L1 (2-acylglycerophosphotidate, n-C14:0), EC 3.1.1.5
   1-tetradecanoyl-sn-glycerol 3-phosphate + H2O → Glycerol 3-phosphate + H+ + tetradecanoate (n-C14:0)  (cytosol)
   Genes: BE38_RS02225 or WP_000487652.1

44. glycerol-3-phosphate acyltransferase (C14:1), EC 2.3.1.15
   Glycerol 3-phosphate + cis-tetradec-7-enoyl-[acyl-carrier protein] (n-C14:1) → 1-tetradec-7-enoyl-sn-glycerol 3-phosphate + acyl carrier protein  (cytosol)
   Genes: (WP_001272796.1 or BE38_RS01140) or (BE38_RS06265 and BE38_RS16820)

45. 1-tetradec-7-enoyl-sn-glycerol 3-phosphate O-acyltransferase (n-C14:1), EC 2.3.1.51
   1-tetradec-7-enoyl-sn-glycerol 3-phosphate + cis-tetradec-7-enoyl-[acyl-carrier protein] (n-C14:1) → acyl carrier protein + 1,2-ditetradec-7-enoyl-sn-glycerol 3-phosphate  (cytosol)
   Genes: BE38_RS06445 or WP_000965712.1

46. CDP-diacylglycerol synthetase (n-C14:1), EC 2.7.7.41
   CTP + H+ + 1,2-ditetradec-7-enoyl-sn-glycerol 3-phosphate → CDP-1,2-ditetradec-7-enoylglycerol + Diphosphate  (cytosol)
   Genes: BE38_RS22310 or WP_000890958.1 or BE38_RS14955 or WP_000922446.1

47. CDP-Diacylglycerol pyrophostatase (n-C14:1), EC 3.6.1.26
   CDP-1,2-ditetradec-7-enoylglycerol + H2O → CMP + 2 H+ + 1,2-ditetradec-7-enoyl-sn-glycerol 3-phosphate  (cytosol)
   Genes: WP_000708998.1 or BE38_RS01780

48. Phosphatidylglycerol synthase (n-C14:1), EC 2.7.8.5
   CDP-1,2-ditetradec-7-enoylglycerol + Glycerol 3-phosphate → CMP + H+ + Phosphatidylglycerophosphate (ditetradec-7-enoyl, n-C14:1)  (cytosol)
   Genes: BE38_RS12255 or WP_001160187.1 or BE38_RS14960

49. phosphatidylglycerol phosphate phosphatase (n-C14:1), EC 3.1.3.27
   H2O + Phosphatidylglycerophosphate (ditetradec-7-enoyl, n-C14:1) → Phosphatidylglycerol (ditetradec-7-enoyl, n-C14:1) + phosphate  (cytosol)
   Genes: (WP_000154043.1 or BE38_RS20975) or (BE38_RS15390 or WP_001256538.1)

50. Phosphatidylserine syntase (n-C14:1), EC 2.7.8.8
   CDP-1,2-ditetradec-7-enoylglycerol + L-serine → CMP + H+ + phosphatidylserine (ditetradec-7-enoyl, n-C14:1)  (cytosol)
   Genes: BE38_RS08505

51. Phosphatidylserine decarboxylase (n-C14:1), EC 4.1.1.65
   H+ + phosphatidylserine (ditetradec-7-enoyl, n-C14:1) → CO2 + phosphatidylethanolamine (ditetradec-7-enoyl, n-C14:1)  (cytosol)
   Genes: BE38_RS00530

52. Lysophospholipase L1 (2-acylglycerophosphotidate, n-C14:1), EC 3.1.1.5
   1-tetradec-7-enoyl-sn-glycerol 3-phosphate + H2O → Glycerol 3-phosphate + H+ + tetradecenoate (n-C14:1)  (cytosol)
   Genes: WP_000487652.1 or BE38_RS02225

53. glycerol-3-phosphate acyltransferase (C16:0), EC 2.3.1.15
   Glycerol 3-phosphate + Palmitoyl-ACP (n-C16:0ACP) → 1-hexadecanoyl-sn-glycerol 3-phosphate + acyl carrier protein  (cytosol)
   Genes: (BE38_RS01140 or WP_001272796.1) or (BE38_RS16820 and BE38_RS06265)

54. palmitoyl-1-acylglycerol-3-phosphate O-acyltransferase, EC 2.3.1.51
   1-hexadecanoyl-sn-glycerol 3-phosphate + Palmitoyl-CoA (n-C16:0CoA) → CoA + 1,2-dihexadecanoyl-sn-glycerol 3-phosphate  (cytosol)
   Genes: BE38_RS06445 or WP_000965712.1

55. CDP-diacylglycerol synthetase (n-C16:0), EC 2.7.7.41
   CTP + H+ + 1,2-dihexadecanoyl-sn-glycerol 3-phosphate → CDP-1,2-dihexadecanoylglycerol + Diphosphate  (cytosol)
   Genes: WP_000922446.1 or BE38_RS14955 or WP_000890958.1 or BE38_RS22310

56. CDP-Diacylglycerol pyrophostatase (n-C16:0), EC 3.6.1.26
   CDP-1,2-dihexadecanoylglycerol + H2O → CMP + 2 H+ + 1,2-dihexadecanoyl-sn-glycerol 3-phosphate  (cytosol)
   Genes: WP_000708998.1 or BE38_RS01780

57. Phosphatidylglycerol synthase (n-C16:0), EC 2.7.8.5
   CDP-1,2-dihexadecanoylglycerol + Glycerol 3-phosphate → CMP + H+ + Phosphatidylglycerophosphate (dihexadecanoyl, n-C16:0)  (cytosol)
   Genes: BE38_RS12255 or WP_001160187.1 or BE38_RS14960

58. phosphatidylglycerol phosphate phosphatase (n-C16:0), EC 3.1.3.27
   H2O + Phosphatidylglycerophosphate (dihexadecanoyl, n-C16:0) → Phosphatidylglycerol (dihexadecanoyl, n-C16:0) + phosphate  (cytosol)
   Genes: (WP_000154043.1 or BE38_RS20975) or (BE38_RS15390 or WP_001256538.1)

59. Phosphatidylserine syntase (n-C16:0), EC 2.7.8.8
   CDP-1,2-dihexadecanoylglycerol + L-serine → CMP + H+ + phosphatidylserine (dihexadecanoyl, n-C16:0)  (cytosol)
   Genes: BE38_RS08505

60. Phosphatidylserine decarboxylase (n-C16:0), EC 4.1.1.65
   H+ + phosphatidylserine (dihexadecanoyl, n-C16:0) → CO2 + phosphatidylethanolamine (dihexadecanoyl, n-C16:0)  (cytosol)
   Genes: BE38_RS00530

61. 1-hexadecanoyl-sn-glycerol 3-phosphate O-acyltransferase (n-C16:0), EC 2.3.1.51
   1-hexadecanoyl-sn-glycerol 3-phosphate + Palmitoyl-ACP (n-C16:0ACP) → acyl carrier protein + 1,2-dihexadecanoyl-sn-glycerol 3-phosphate  (cytosol)
   Genes: BE38_RS06445 or WP_000965712.1

62. Lysophospholipase L1 (2-acylglycerophosphotidate, n-C16:0), EC 3.1.1.5
   1-hexadecanoyl-sn-glycerol 3-phosphate + H2O → Glycerol 3-phosphate + H+ + Hexadecanoate (n-C16:0)  (cytosol)
   Genes: BE38_RS02225 or WP_000487652.1

63. glycerol-3-phosphate acyltransferase (C16:1), EC 2.3.1.15
   Glycerol 3-phosphate + cis-hexadec-9-enoyl-[acyl-carrier protein] (n-C16:1) → 1-hexadec-9-enoyl-sn-glycerol 3-phosphate + acyl carrier protein  (cytosol)
   Genes: (BE38_RS01140 or WP_001272796.1) or (BE38_RS16820 and BE38_RS06265)

64. 1-hexadec-7-enoyl-sn-glycerol 3-phosphate O-acyltransferase (n-C16:1), EC 2.3.1.51
   1-hexadec-9-enoyl-sn-glycerol 3-phosphate + cis-hexadec-9-enoyl-[acyl-carrier protein] (n-C16:1) → acyl carrier protein + 1,2-dihexadec-9-enoyl-sn-glycerol 3-phosphate  (cytosol)
   Genes: BE38_RS06445 or WP_000965712.1

65. CDP-diacylglycerol synthetase (n-C16:1), EC 2.7.7.41
   CTP + H+ + 1,2-dihexadec-9-enoyl-sn-glycerol 3-phosphate → CDP-1,2-dihexadec-9-enoylglycerol + Diphosphate  (cytosol)
   Genes: WP_000890958.1 or WP_000922446.1 or BE38_RS14955 or BE38_RS22310

66. CDP-Diacylglycerol pyrophostatase (n-C16:1), EC 3.6.1.26
   CDP-1,2-dihexadec-9-enoylglycerol + H2O → CMP + 2 H+ + 1,2-dihexadec-9-enoyl-sn-glycerol 3-phosphate  (cytosol)
   Genes: WP_000708998.1 or BE38_RS01780

67. Phosphatidylglycerol synthase (n-C16:1), EC 2.7.8.5
   CDP-1,2-dihexadec-9-enoylglycerol + Glycerol 3-phosphate → CMP + H+ + Phosphatidylglycerophosphate (dihexadec-9-enoyl, n-C16:1)  (cytosol)
   Genes: BE38_RS14960 or BE38_RS12255 or WP_001160187.1

68. phosphatidylglycerol phosphate phosphatase (n-C16:1), EC 3.1.3.27
   H2O + Phosphatidylglycerophosphate (dihexadec-9-enoyl, n-C16:1) → Phosphatidylglycerol (dihexadec-9-enoyl, n-C16:1) + phosphate  (cytosol)
   Genes: (BE38_RS20975 or WP_000154043.1) or (WP_001256538.1 or BE38_RS15390)

69. Phosphatidylserine syntase (n-C16:1), EC 2.7.8.8
   CDP-1,2-dihexadec-9-enoylglycerol + L-serine → CMP + H+ + phosphatidylserine (dihexadec-9-enoyl, n-C16:1)  (cytosol)
   Genes: BE38_RS08505

70. Phosphatidylserine decarboxylase (n-C16:1), EC 4.1.1.65
   H+ + phosphatidylserine (dihexadec-9-enoyl, n-C16:1) → CO2 + phosphatidylethanolamine (dihexadec-9enoyl, n-C16:1)  (cytosol)
   Genes: BE38_RS00530

71. Lysophospholipase L1 (2-acylglycerophosphotidate, n-C16:1), EC 3.1.1.5
   1-hexadec-9-enoyl-sn-glycerol 3-phosphate + H2O → Glycerol 3-phosphate + H+ + Hexadecenoate (n-C16:1)  (cytosol)
   Genes: WP_000487652.1 or BE38_RS02225

72. glycerol-3-phosphate acyltransferase (C18:0), EC 2.3.1.15
   Glycerol 3-phosphate + Octadecanoyl-ACP (n-C18:0ACP) → 1-octadecanoyl-sn-glycerol 3-phosphate + acyl carrier protein  (cytosol)
   Genes: (WP_001272796.1 or BE38_RS01140) or (BE38_RS06265 and BE38_RS16820)

73. stearoyl-1-acylglycerol-3-phosphate O-acyltransferase, EC 2.3.1.51
   1-octadecanoyl-sn-glycerol 3-phosphate + Stearoyl-CoA (n-C18:0CoA) → CoA + 1,2-dioctadecanoyl-sn-glycerol 3-phosphate  (cytosol)
   Genes: WP_000965712.1 or BE38_RS06445

74. CDP-diacylglycerol synthetase (n-C18:0), EC 2.7.7.41
   CTP + H+ + 1,2-dioctadecanoyl-sn-glycerol 3-phosphate → CDP-1,2-dioctadecanoylglycerol + Diphosphate  (cytosol)
   Genes: BE38_RS22310 or WP_000922446.1 or BE38_RS14955 or WP_000890958.1

75. CDP-Diacylglycerol pyrophostatase (n-C18:0), EC 3.6.1.26
   CDP-1,2-dioctadecanoylglycerol + H2O → CMP + 2 H+ + 1,2-dioctadecanoyl-sn-glycerol 3-phosphate  (cytosol)
   Genes: BE38_RS01780 or WP_000708998.1

76. Phosphatidylglycerol synthase (n-C18:0), EC 2.7.8.5
   CDP-1,2-dioctadecanoylglycerol + Glycerol 3-phosphate → CMP + H+ + Phosphatidylglycerophosphate (dioctadecanoyl, n-C18:0)  (cytosol)
   Genes: WP_001160187.1 or BE38_RS12255 or BE38_RS14960

77. phosphatidylglycerol phosphate phosphatase (n-C18:0), EC 3.1.3.27
   H2O + Phosphatidylglycerophosphate (dioctadecanoyl, n-C18:0) → Phosphatidylglycerol (dioctadecanoyl, n-C18:0) + phosphate  (cytosol)
   Genes: (WP_000154043.1 or BE38_RS20975) or (WP_001256538.1 or BE38_RS15390)

78. Phosphatidylserine syntase (n-C18:0), EC 2.7.8.8
   CDP-1,2-dioctadecanoylglycerol + L-serine → CMP + H+ + phosphatidylserine (dioctadecanoyl, n-C18:0)  (cytosol)
   Genes: BE38_RS08505

79. Phosphatidylserine decarboxylase (n-C18:0), EC 4.1.1.65
   H+ + phosphatidylserine (dioctadecanoyl, n-C18:0) → CO2 + phosphatidylethanolamine (dioctadecanoyl, n-C18:0)  (cytosol)
   Genes: BE38_RS00530

80. 1-octadecanoyl-sn-glycerol 3-phosphate O-acyltransferase (n-C18:0), EC 2.3.1.51
   1-octadecanoyl-sn-glycerol 3-phosphate + Octadecanoyl-ACP (n-C18:0ACP) → acyl carrier protein + 1,2-dioctadecanoyl-sn-glycerol 3-phosphate  (cytosol)
   Genes: WP_000965712.1 or BE38_RS06445

81. Lysophospholipase L1 (2-acylglycerophosphotidate, n-C18:0), EC 3.1.1.5
   1-octadecanoyl-sn-glycerol 3-phosphate + H2O → Glycerol 3-phosphate + H+ + octadecanoate (n-C18:0)  (cytosol)
   Genes: BE38_RS02225 or WP_000487652.1

82. glycerol-3-phosphate acyltransferase (C18:1), EC 2.3.1.15
   Glycerol 3-phosphate + cis-octadec-11-enoyl-[acyl-carrier protein] (n-C18:1) → 1-octadec-11-enoyl-sn-glycerol 3-phosphate + acyl carrier protein  (cytosol)
   Genes: (WP_001272796.1 or BE38_RS01140) or (BE38_RS06265 and BE38_RS16820)

83. 1-octadec-7-enoyl-sn-glycerol 3-phosphate O-acyltransferase (n-C18:1), EC 2.3.1.51
   1-octadec-11-enoyl-sn-glycerol 3-phosphate + cis-octadec-11-enoyl-[acyl-carrier protein] (n-C18:1) → acyl carrier protein + 1,2-dioctadec-11-enoyl-sn-glycerol 3-phosphate  (cytosol)
   Genes: WP_000965712.1 or BE38_RS06445

84. CDP-diacylglycerol synthetase (n-C18:1), EC 2.7.7.41
   CTP + H+ + 1,2-dioctadec-11-enoyl-sn-glycerol 3-phosphate → CDP-1,2-dioctadec-11-enoylglycerol + Diphosphate  (cytosol)
   Genes: WP_000922446.1 or BE38_RS14955 or WP_000890958.1 or BE38_RS22310

85. CDP-Diacylglycerol pyrophostatase (n-C18:1), EC 3.6.1.26
   CDP-1,2-dioctadec-11-enoylglycerol + H2O → CMP + 2 H+ + 1,2-dioctadec-11-enoyl-sn-glycerol 3-phosphate  (cytosol)
   Genes: BE38_RS01780 or WP_000708998.1

86. Phosphatidylglycerol synthase (n-C18:1), EC 2.7.8.5
   CDP-1,2-dioctadec-11-enoylglycerol + Glycerol 3-phosphate → CMP + H+ + Phosphatidylglycerophosphate (dioctadec-11-enoyl, n-C18:1)  (cytosol)
   Genes: BE38_RS14960 or BE38_RS12255 or WP_001160187.1

87. phosphatidylglycerol phosphate phosphatase (n-C18:1), EC 3.1.3.27
   H2O + Phosphatidylglycerophosphate (dioctadec-11-enoyl, n-C18:1) → Phosphatidylglycerol (dioctadec-11-enoyl, n-C18:1) + phosphate  (cytosol)
   Genes: (BE38_RS20975 or WP_000154043.1) or (WP_001256538.1 or BE38_RS15390)

88. Phosphatidylserine syntase (n-C18:1), EC 2.7.8.8
   CDP-1,2-dioctadec-11-enoylglycerol + L-serine → CMP + H+ + phosphatidylserine (dioctadec-11-enoyl, n-C18:1)  (cytosol)
   Genes: BE38_RS08505

89. Phosphatidylserine decarboxylase (n-C18:1), EC 4.1.1.65
   H+ + phosphatidylserine (dioctadec-11-enoyl, n-C18:1) → CO2 + phosphatidylethanolamine (dioctadec-11-enoyl, n-C18:1)  (cytosol)
   Genes: BE38_RS00530

90. Lysophospholipase L1 (2-acylglycerophosphotidate, n-C18:1), EC 3.1.1.5
   1-octadec-11-enoyl-sn-glycerol 3-phosphate + H2O → Glycerol 3-phosphate + H+ + octadecenoate (n-C18:1)  (cytosol)
   Genes: BE38_RS02225 or WP_000487652.1

91. anteisopentadecanoyl-glycerol-3-phosphate O-acyltransferase, EC 2.3.1.15
   fa4coa,Anteiso-C15:0 CoA Anteisopentadecanoyl-CoA + Glycerol 3-phosphate + H+ → 1-anteisopentadecanoyl-sn-glycerol 3-phosphate (12-methyl-tetradecanoyl, anteiso-C15) + CoA  (cytosol)
   Genes: (BE38_RS01140 or WP_001272796.1) or (BE38_RS16820 and BE38_RS06265)

92. anteisopentadecanoyl-1-acylglycerol-3-phosphate O-acyltransferase, EC 2.3.1.51
   1-anteisopentadecanoyl-sn-glycerol 3-phosphate (12-methyl-tetradecanoyl, anteiso-C15) + fa4coa,Anteiso-C15:0 CoA Anteisopentadecanoyl-CoA → CoA + H+ + 1,2-dianteisopentadecanoyl-sn-glycerol 3-phosphate (12-methyl-tetradecanoyl, anteiso-C15)  (cytosol)
   Genes: BE38_RS06445 or WP_000965712.1

93. anteisopentadecanoyl-phosphatidate cytidylyltransferase, EC 2.7.7.41
   CTP + H+ + 1,2-dianteisopentadecanoyl-sn-glycerol 3-phosphate (12-methyl-tetradecanoyl, anteiso-C15) → CDP-1,2-dianteisopentadecanoylglycerol (12-methyl-tetradecanoyl, anteiso-C15) + Diphosphate  (cytosol)
   Genes: BE38_RS22310 or WP_000922446.1 or BE38_RS14955 or WP_000890958.1

94. anteisopentadecanoyl-CDPdiacylglycerolsn-glycerol-3-phosphate 3-phosphatidyltransferase, EC 2.7.8.5
   CDP-1,2-dianteisopentadecanoylglycerol (12-methyl-tetradecanoyl, anteiso-C15) + Glycerol 3-phosphate → CMP + H+ + Phosphatidylglycerophosphate (12-methyl-tetradecanoyl, anteiso-C15)  (cytosol)
   Genes: WP_001160187.1 or BE38_RS12255 or BE38_RS14960

95. anteisopentadecanoyl-Phosphatidylglycerophosphate phosphohydrolase, EC 3.1.3.27
   H2O + Phosphatidylglycerophosphate (12-methyl-tetradecanoyl, anteiso-C15) → Phosphatidylglycerol (12-methyl-tetradecanoyl, anteiso-C15) + phosphate  (cytosol)
   Genes: (BE38_RS20975 or WP_000154043.1) or (WP_001256538.1 or BE38_RS15390)

96. anteisopentadecanoyl-CDPdiacylglycerol-serine O-phosphatidyltransferase, EC 2.7.8.8
   CDP-1,2-dianteisopentadecanoylglycerol (12-methyl-tetradecanoyl, anteiso-C15) + L-serine → CMP + H+ + Phosphatidylserine (12-methyl-tetradecanoyl, anteiso-C15)  (cytosol)
   Genes: BE38_RS08505

97. anteisopentadecanoyl-phosphatidylserine decarboxylase, EC 4.1.1.65
   H+ + Phosphatidylserine (12-methyl-tetradecanoyl, anteiso-C15) → CO2 + Phosphatidylethanolamine (12-methyl-tetradecanoyl, anteiso-C15)  (cytosol)
   Genes: BE38_RS00530

98. anteisoheptadecanoyl-glycerol-3-phosphate O-acyltransferase, EC 2.3.1.15
   fa12coa,Anteiso-C17:0 CoA Anteisoheptadecanoyl-CoA + Glycerol 3-phosphate → 1-anteisoheptadecanoyl-sn-glycerol 3-phosphate (14-methyl-hexadecanoyl, anteiso-C17) + CoA  (cytosol)
   Genes: (BE38_RS01140 or WP_001272796.1) or (BE38_RS06265 and BE38_RS16820)

99. anteisoheptadecanoyl-1-acylglycerol-3-phosphate O-acyltransferase, EC 2.3.1.51
   1-anteisoheptadecanoyl-sn-glycerol 3-phosphate (14-methyl-hexadecanoyl, anteiso-C17) + fa12coa,Anteiso-C17:0 CoA Anteisoheptadecanoyl-CoA → CoA + 1,2-dianteisoheptadecanoyl-sn-glycerol 3-phosphate (14-methyl-hexadecanoyl, anteiso-C17)  (cytosol)
   Genes: WP_000965712.1 or BE38_RS06445

100. anteisoheptadecanoyl-phosphatidate cytidylyltransferase, EC 2.7.7.41
   CTP + H+ + 1,2-dianteisoheptadecanoyl-sn-glycerol 3-phosphate (14-methyl-hexadecanoyl, anteiso-C17) → CDP-1,2-dianteisoheptadecanoylglycerol (14-methyl-hexadecanoyl, anteiso-C17) + Diphosphate  (cytosol)
   Genes: BE38_RS22310 or WP_000922446.1 or BE38_RS14955 or WP_000890958.1

101. anteisoheptadecanoyl-CDPdiacylglycerolsn-glycerol-3-phosphate 3-phosphatidyltransferase, EC 2.7.8.5
   CDP-1,2-dianteisoheptadecanoylglycerol (14-methyl-hexadecanoyl, anteiso-C17) + Glycerol 3-phosphate → CMP + H+ + Phosphatidylglycerophosphate (14-methyl-hexadecanoyl, anteiso-C17)  (cytosol)
   Genes: BE38_RS14960 or BE38_RS12255 or WP_001160187.1

102. anteisoheptadecanoyl-Phosphatidylglycerophosphate phosphohydrolase, EC 3.1.3.27
   H2O + Phosphatidylglycerophosphate (14-methyl-hexadecanoyl, anteiso-C17) → Phosphatidylglycerol (14-methyl-hexadecanoyl, anteiso-C17) + phosphate  (cytosol)
   Genes: (WP_000154043.1 or BE38_RS20975) or (WP_001256538.1 or BE38_RS15390)

103. anteisoheptadecanoyl-CDPdiacylglycerol-serine O-phosphatidyltransferase, EC 2.7.8.8
   CDP-1,2-dianteisoheptadecanoylglycerol (14-methyl-hexadecanoyl, anteiso-C17) + L-serine → CMP + H+ + Phosphatidylserine (14-methyl-hexadecanoyl, anteiso-C17)  (cytosol)
   Genes: BE38_RS08505

104. anteisoheptadecanoyl-phosphatidylserine decarboxylase, EC 4.1.1.65
   H+ + Phosphatidylserine (14-methyl-hexadecanoyl, anteiso-C17) → CO2 + Phosphatidylethanolamine (14-methyl-hexadecanoyl, anteiso-C17)  (cytosol)
   Genes: BE38_RS00530